One subsystem of Path2Models BMID000000142506, a genome-scale metabolic model of Neisseria meningitidis serogroup B (strain G2136): 2 reactions and 2 genes.
The model assigns no subsystems; reactions are grouped by the KEGG pathway of their KEGG reaction, so a group may be only a fragment of its pathway. Arrows are two-way because the pipeline did not curate directions.

1. retinol:NAD+ oxidoreductase, EC 1.1.1.1, 1.1.1.105
   H(+) + NADH(2-) + retinal ⇌ all-trans-retinol + NAD(+)  (intracellular)
   Genes: NMBG2136_0482 or NMBG2136_1209

2. retinol: NADP+ oxidoreductase, EC 1.1.1.-, 1.1.1.105, 1.1.1.300
   H(+) + retinal + NADPH ⇌ all-trans-retinol + NADP(+)  (intracellular)
   Genes: NMBG2136_0482 or NMBG2136_1209

Genes: NMBG2136_0482, NMBG2136_1209

Subsystem: Retinol metabolism